One subsystem of AGORA 1.03 Alcaligenes faecalis subsp. faecalis NCIB 8687, a genome-scale metabolic model of Alcaligenes faecalis subsp. faecalis NCIB 8687: 17 reactions and 19 genes.

- 5-hydroxy-L-tryptophan + H+ → CO2 + serotonin(1+) in the cytosol. 5-Hydroxy-L-Tryptophan Decarboxy-Lyase (EC 4.1.1.28), encoded by g.24921.CDS.2389.
- 5-hydroxykynurenine + H+ → 5-Hydroxykynurenamine + CO2 in the cytosol. 5-Hydroxykynurenamine Decarboxy-Lyase (EC 4.1.1.28), encoded by g.24921.CDS.2389.
- 2 Acetyl-CoA ⇌ Acetoacetyl-CoA + CoA in the cytosol. Acetyl Coenzyme A C-Acetyltransferase (EC 2.3.1.9), encoded by ((g.24921.CDS.355 or g.24921.CDS.2326 or g.24921.CDS.3302 or g.24921.CDS.2766 or g.24921.CDS.540)) or ((g.24921.CDS.540 or g.24921.CDS.3302 or g.24921.CDS.2326 or g.24921.CDS.1825 or g.24921.CDS.2766)).
- chorismate + L-glutamine → anthranilate + L-glutamate(1-) + H+ + pyruvate in the cytosol. anthranilate synthase (EC 4.1.3.27), encoded by 1156918.4.peg.2867 or 1156918.4.peg.2868.
- anthranilate + 5-Phospho-alpha-D-ribose 1-diphosphate → Diphosphate + N-(5-Phospho-D-ribosyl)anthranilate in the cytosol. anthranilate phosphoribosyltransferase (EC 2.4.2.18), encoded by 1156918.4.peg.2869.
- N-(5-Phospho-D-ribosyl)anthranilate ⇌ 1-(2-Carboxyphenylamino)-1-deoxy-D-ribulose 5-phosphate in the cytosol. phosphoribosylanthranilate isomerase (EC 5.3.1.24), encoded by 1156918.4.peg.269.
- 1-(2-Carboxyphenylamino)-1-deoxy-D-ribulose 5-phosphate + H+ → C-(3-Indolyl)-glycerol 3-phosphate + CO2 + H2O in the cytosol. indole-3-glycerol-phosphate synthase (EC 4.1.1.48), encoded by 1156918.4.peg.2870.
- C-(3-Indolyl)-glycerol 3-phosphate + L-serine → Glyceraldehyde 3-phosphate + H2O + L-tryptophan in the cytosol. tryptophan synthase (indoleglycerol phosphate) (EC 4.2.1.20), encoded by 1156918.4.peg.976 or 1156918.4.peg.977.
- H+ + L-tryptophan → CO2 + tryptaminium in the cytosol. L-Tryptophan Decarboxy-Lyase (EC 4.1.1.28), encoded by g.24921.CDS.2389.
- H2O + L-tryptophan → Indole + Ammonium + pyruvate in the cytosol. Tryptophanase (L-tryptophan) irreversible, no gene assigned.
- Indole + L-serine → H2O + L-tryptophan in the cytosol. tryptophan synthase (indole) (EC 4.2.1.122, 4.2.1.20), encoded by 1156918.4.peg.976 or 1156918.4.peg.977.
- O2 + L-tryptophan → N-formyl-L-kynurenine in the cytosol. L-Tryptophan:Oxygen 2, 3-Oxidoreductase (Decyclizing) (EC 1.13.11.11, 1.13.11.52), encoded by ((g.24921.CDS.3640)) or ((g.24921.CDS.3640)).
- N-formyl-L-kynurenine + H2O → L-kynurenine + Formate + H+ in the cytosol. N-Formyl-L-Kynurenine Amidohydrolase (EC 3.5.1.9), encoded by ((g.24921.CDS.2440)) or ((g.24921.CDS.3475)).
- 2-Oxoglutarate + L-tryptophan ⇌ L-glutamate(1-) + Indolepyruvate in the cytosol. tryptophan transaminase (EC 2.6.1.27), encoded by 1156918.4.peg.121.
- C-(3-Indolyl)-glycerol 3-phosphate → Glyceraldehyde 3-phosphate + Indole in the cytosol. tryptophan synthase (indoleglycerol phosphate) (EC 4.1.2.8, 4.2.1.20), encoded by 1156918.4.peg.976 or 1156918.4.peg.977.
- chorismate + Ammonium → anthranilate + H2O + H+ + pyruvate in the cytosol. anthranilate synthase 2 (EC 4.1.3.27), encoded by 1156918.4.peg.2867 or 1156918.4.peg.2868.
- H2O + 3-hydroxy-L-kynurenine → 3-hydroxyanthranilate + L-alanine in the cytosol. 3-Hydroxy-L-Kynurenine Hydrolase (EC 3.7.1.3), encoded by g.24921.CDS.2873.

Genes: g.24921.CDS.2389, g.24921.CDS.355, g.24921.CDS.2326, g.24921.CDS.3302, g.24921.CDS.2766, g.24921.CDS.540, g.24921.CDS.1825, 1156918.4.peg.2869, 1156918.4.peg.2867, 1156918.4.peg.2868, g.24921.CDS.2440, g.24921.CDS.3475, g.24921.CDS.2873, 1156918.4.peg.2870, 1156918.4.peg.269, g.24921.CDS.3640, 1156918.4.peg.976, 1156918.4.peg.977, 1156918.4.peg.121

Subsystem: Tryptophan metabolism